One subsystem of lane122s000521_bin.2.p (franciscozorrilla/soil_auxo), a genome-scale metabolic model of an organism or community that the file does not name: 6 reactions and 4 genes.
The model file names no subsystems; reactions are grouped by the subsystem or pathway that their identifiers have in BiGG, VMH, KEGG or MetaCyc, so a group may be only a fragment of its pathway.

- AMP + Inorganic triphosphate <-> ADP + Diphosphate in the cytosol. Adenylate kinase (Inorganic triphosphate) (EC 2.7.4.3), encoded by NODE_1_length_999778_cov_11_915455_404.
- ATP + Ammonium + UTP -> ADP + CTP + 2 H+ + Phosphate in the cytosol. CTP synthase  NH3 (EC 6.3.4.2), encoded by NODE_1_length_999778_cov_11_915455_54.
- Cytidine + DUTP -> CMP + DUDP + H+ in the cytosol. DUTP cytidine 5'-phosphotransferase, no gene assigned.
- 5-Methylcytosine + H2O + H+ -> Ammonium + Thymine in the cytosol. 5-Methylcytosine aminohydrolase (EC 3.5.4.1), encoded by NODE_15_length_130094_cov_11_853150_115.
- NADP+ -> 3',5'-cyclic adenosine monophosphate-2'-phosphate + NMN in the cytosol. Nicotinamide adenine dinucleotide phosphate cyclase, encoded by NODE_1_length_999778_cov_11_915455_817.
- 3',5'-cyclic adenosine monophosphate-2'-phosphate + H2O -> CAMP + H+ + Phosphate in the cytosol. 3',5'-cyclic adenylate-2'-phosphate 2'-phosphatase, no gene assigned.

Subsystem: Nucleotide Metabolism